Microbial metabolism in diverse environments - Pseudomonas sp. HLS-6
KEGG pathway pshl01120
Organism: Pseudomonas sp. HLS-6
The steps and any description are KEGG's general ones. This genome's genes are matched to them by orthology.
Only part of this genome's gene assignments is listed here.
Class: Pathway map

## Pentose phosphate pathway, oxidative phase, glucose-6P => ribulose-5P (module M00006, partly present)
(1) beta-D-Glucose 6-phosphate <=> D-Glucono-1,5-lactone 6-phosphate. Reaction R02736 or R10907.
(2) D-Glucono-1,5-lactone 6-phosphate <=> 6-Phospho-D-gluconate. Reaction R02035.
(3) 6-Phospho-D-gluconate <=> D-Ribulose 5-phosphate. 6-Phospho-D-gluconate + NADP+ <=> D-Ribulose 5-phosphate + CO2 + NADPH + H+ (R01528, EC 1.1.1.44). Catalysed by 6-phosphogluconate dehydrogenase: gnd (CS390_13835). Alternatively: 6-Phospho-D-gluconate + NAD+ <=> D-Ribulose 5-phosphate + CO2 + NADH + H+ (R10221, EC 1.1.1.343). Catalysed by 6-phosphogluconate dehydrogenase: gnd.

## Catechol ortho-cleavage, catechol => 3-oxoadipate (module M00568, partly present)
(1) Catechol <=> cis,cis-Muconate. Catechol + Oxygen <=> cis,cis-Muconate (R00817, EC 1.13.11.1). Catalysed by catechol 1,2-dioxygenase: catA (CS390_24440).
(2) cis,cis-Muconate <=> (S)-5-Oxo-2,5-dihydrofuran-2-acetate. Reaction R06989.
(3) (S)-5-Oxo-2,5-dihydrofuran-2-acetate <=> 2-Oxo-2,3-dihydrofuran-5-acetate. Reaction R06990.
(4) 2-Oxo-2,3-dihydrofuran-5-acetate <=> 3-Oxoadipate. 2-Oxo-2,3-dihydrofuran-5-acetate + H2O <=> 3-Oxoadipate (R02991, EC 3.1.1.24). Catalysed by 3-oxoadipate enol-lactonase: pcaD (CS390_19615).

## Further reactions
* Acetyl-CoA <=> Malonyl-CoA. ATP + Acetyl-CoA + HCO3- <=> ADP + Orthophosphate + Malonyl-CoA (R00742, EC 6.4.1.2). Catalysed by acetyl-CoA carboxylase, biotin carboxylase subunit: accC (CS390_03040).
* (R)-2-Hydroxyglutarate <=> 2-Oxoglutarate (R13036, EC 1.1.-.-). Catalysed by (R)-2-hydroxyglutarate dehydrogenase: CS390_06480.
* Benzoate <=> (1R,6S)-1,6-Dihydroxycyclohexa-2,4-diene-1-carboxylate. Benzoate + NADH + H+ + Oxygen <=> (1R,6S)-1,6-Dihydroxycyclohexa-2,4-diene-1-carboxylate + NAD+ (R05621, EC 1.14.12.10). Catalysed by benzoate/toluate 1,2-dioxygenase subunit beta: benB (CS390_24465).
* Toluate <=> cis-1,2-Dihydroxy-4-methylcyclohexa-3,5-diene-1-carboxylate. Toluate + Oxygen + NADH + H+ <=> cis-1,2-Dihydroxy-4-methylcyclohexa-3,5-diene-1-carboxylate + NAD+ (R05290, EC 1.14.12.-). Catalysed by benzoate/toluate 1,2-dioxygenase subunit beta: benB.
* o-Toluate <=> 1,2-Dihydroxy-6-methylcyclohexa-3,5-dienecarboxylate. o-Toluate + Oxygen + NADH + H+ <=> 1,2-Dihydroxy-6-methylcyclohexa-3,5-dienecarboxylate + NAD+ (R05428, EC 1.14.12.-). Catalysed by benzoate/toluate 1,2-dioxygenase subunit beta: benB.
* m-Methylbenzoate <=> 1,6-Dihydroxy-5-methylcyclohexa-2,4-dienecarboxylate. m-Methylbenzoate + NADH + Oxygen + H+ <=> 1,6-Dihydroxy-5-methylcyclohexa-2,4-dienecarboxylate + NAD+ (R05665, EC 1.14.12.-). Catalysed by benzoate/toluate 1,2-dioxygenase subunit beta: benB.
* Fumarate + Acetoacetate <=> 4-Fumarylacetoacetate. Acetoacetate + Fumarate <=> 4-Fumarylacetoacetate + H2O (R01364, EC 3.7.1.2). Catalysed by fumarylacetoacetase: fahA (CS390_20365).
* Pyruvate <=> Phosphoenolpyruvate. ATP + Pyruvate <=> ADP + Phosphoenolpyruvate (R00200, EC 2.7.1.40). Catalysed by pyruvate kinase: pyk (CS390_07715), pyk (CS390_19695).
* Pyruvate <=> Acetyl-CoA. Pyruvate + CoA + NAD+ <=> Acetyl-CoA + CO2 + NADH + H+ (R00209, EC 1.2.1.104). Catalysed by dihydrolipoyl dehydrogenase: lpdA (CS390_07175), lpdA (CS390_08285), lpdA (CS390_24430).
* 4-Methylcatechol <=> 3-Methyl-cis,cis-hexadienedioate. 4-Methylcatechol + Oxygen <=> 3-Methyl-cis,cis-hexadienedioate (R05299, EC 1.13.11.1). Catalysed by catechol 1,2-dioxygenase: catA.
* 2-Oxoglutarate <=> Succinyl-CoA. 2-Oxoglutarate + CoA + NAD+ <=> Succinyl-CoA + CO2 + NADH + H+ (R08549, EC 1.2.1.105). Catalysed by dihydrolipoyl dehydrogenase: lpdA.
* Toluate <=> cis-1,2-Dihydroxy-4-methylcyclohexa-3,5-diene-1-carboxylate. Toluate + Oxygen + NADPH + H+ <=> cis-1,2-Dihydroxy-4-methylcyclohexa-3,5-diene-1-carboxylate + NADP+ (R05291, EC 1.14.12.-). Catalysed by benzoate/toluate 1,2-dioxygenase subunit beta: benB.
* 4-Maleylacetoacetate <=> 4-Fumarylacetoacetate (R03181, EC 5.2.1.2). Catalysed by maleylacetoacetate isomerase: maiA (CS390_20360).
* Benzoate <=> (1R,6S)-1,6-Dihydroxycyclohexa-2,4-diene-1-carboxylate. Benzoate + NADPH + H+ + Oxygen <=> (1R,6S)-1,6-Dihydroxycyclohexa-2,4-diene-1-carboxylate + NADP+ (R05622, EC 1.14.12.10). Catalysed by benzoate/toluate 1,2-dioxygenase subunit beta: benB.
* Formaldehyde <=> Formate. Formaldehyde + NAD+ + H2O <=> Formate + NADH + H+ (R00604, EC 1.2.1.46). Catalysed by glutathione-independent formaldehyde dehydrogenase: fdhA (CS390_22665).
* Allantoate <=> (S)-Ureidoglycolate + Urea. Allantoate + H2O <=> (S)-Ureidoglycolate + Urea (R02422, EC 3.5.3.4). Catalysed by allantoicase: alc (CS390_07785).
* Urea <=> HCO3- + Ammonia. Urea + 2 H2O <=> HCO3- + 2 Ammonia (R13420, EC 3.5.1.5). Catalysed by urease subunit alpha: ureC (CS390_08770).
* O-Phospho-L-serine <=> L-Serine. O-Phospho-L-serine + H2O <=> L-Serine + Orthophosphate (R00582, EC 3.1.3.3). Catalysed by phosphoserine phosphatase: serB (CS390_02575).
* 2,3,4,5-Tetrahydrodipicolinate <=> N-Succinyl-2-L-amino-6-oxoheptanedioate. Succinyl-CoA + 2,3,4,5-Tetrahydrodipicolinate + H2O <=> CoA + N-Succinyl-2-L-amino-6-oxoheptanedioate (R04365, EC 2.3.1.117). Catalysed by 2,3,4,5-tetrahydropyridine-2,6-dicarboxylate N-succinyltransferase: dapD (CS390_05665).
* 4-Chlorocatechol <=> 3-Chloro-cis,cis-muconate. 4-Chlorocatechol + Oxygen <=> 3-Chloro-cis,cis-muconate (R04258, EC 1.13.11.1). Catalysed by catechol 1,2-dioxygenase: catA.
* 2-Fluorobenzoate <=> 2-Fluorocyclohexadiene-cis,cis-1,2-diol-1-carboxylate. 2-Fluorobenzoate + NADH + H+ + Oxygen <=> 2-Fluorocyclohexadiene-cis,cis-1,2-diol-1-carboxylate + NAD+ (R08100, EC 1.14.12.10). Catalysed by benzoate/toluate 1,2-dioxygenase subunit beta: benB.
* 2-Fluorobenzoate <=> 6-Fluorocyclohexadiene-cis,cis-1,2-diol-1-carboxylate. 2-Fluorobenzoate + NADH + H+ + Oxygen <=> 6-Fluorocyclohexadiene-cis,cis-1,2-diol-1-carboxylate + NAD+ (R08101, EC 1.14.12.10). Catalysed by benzoate/toluate 1,2-dioxygenase subunit beta: benB.
* 3-Fluorocatechol <=> 2-Fluoro-cis,cis-muconate. 3-Fluorocatechol + Oxygen <=> 2-Fluoro-cis,cis-muconate (R08114, EC 1.13.11.1). Catalysed by catechol 1,2-dioxygenase: catA.
* 4-Fluorocatechol <=> 3-Fluoro-cis,cis-muconate. 4-Fluorocatechol + Oxygen <=> 3-Fluoro-cis,cis-muconate (R08115, EC 1.13.11.1). Catalysed by catechol 1,2-dioxygenase: catA.
* 3-Fluorobenzoate <=> 3-Fluorocyclohexadiene-cis,cis-1,2-diol-1-carboxylate. 3-Fluorobenzoate + NADH + Oxygen + H+ <=> 3-Fluorocyclohexadiene-cis,cis-1,2-diol-1-carboxylate + NAD+ (R08108, EC 1.14.12.10). Catalysed by benzoate/toluate 1,2-dioxygenase subunit beta: benB.
* 3-Fluorobenzoate <=> 5-Fluorocyclohexadiene-cis,cis-1,2-diol-1-carboxylate. 3-Fluorobenzoate + NADH + H+ + Oxygen <=> 5-Fluorocyclohexadiene-cis,cis-1,2-diol-1-carboxylate + NAD+ (R08109, EC 1.14.12.10). Catalysed by benzoate/toluate 1,2-dioxygenase subunit beta: benB.
* 4-Fluorobenzoate <=> 4-Fluorocyclohexadiene-cis,cis-1,2-diol-1-carboxylate. 4-Fluorobenzoate + NADH + H+ + Oxygen <=> 4-Fluorocyclohexadiene-cis,cis-1,2-diol-1-carboxylate + NAD+ (R08110, EC 1.14.12.10). Catalysed by benzoate/toluate 1,2-dioxygenase subunit beta: benB.
* Tetrachlorocatechol <=> Tetrachloro-cis,cis-muconate. Tetrachlorocatechol + Oxygen <=> Tetrachloro-cis,cis-muconate (R09134, EC 1.13.11.1). Catalysed by catechol 1,2-dioxygenase: catA.

## Other genes on the map
* fdx (CS390_04635): ferredoxin, 2Fe-2S [K04755]
